84112.3 (emmamglass/PATHGENN): Drug metabolism - cytochrome P450
Organism: Eggerthella lenta
4 reactions and 2 genes.
The model file names no subsystems; reactions are grouped by the subsystem or pathway that their identifiers have in BiGG, VMH, KEGG or MetaCyc, so a group may be only a fragment of its pathway.
The model names genes by KEGG entries, such as ele:Elen_2478. These are probably homologs, not this organism's own genes.

reaction | equation | compartment | EC | gene rule | PMID
2-phenyl-1,3-propanediol monocarbamate:NAD+ oxidoreductase | 2-Phenyl-1,3-propanediol monocarbamate + NAD ⇌ 3-Carbamoyl-2-phenylpropionaldehyde + NADH + H+ | cytosol | 1.1.1.1 | ele:Elen_2478 | -
4-hydroxy-5-phenyltetrahydro-1,3-oxazin-2-one:NAD+ oxidoreductase | 4-Hydroxy-5-phenyltetrahydro-1,3-oxazin-2-one + NAD → 5-Phenyl-1,3-oxazinane-2,4-dione + NADH + H+ | cytosol | 1.1.1.1 | ele:Elen_2478 | -
alcophosphamide:NAD+ oxidoreductase | Aldophosphamide + NADH + H+ ⇌ Alcophosphamide + NAD | cytosol | 1.1.1.1 | ele:Elen_2478 | -
4-Glutathionyl Cyclophosphamide Hydrolase | GSH + Aldophosphamide ⇌ 4-Glutathionyl cyclophosphamide + H2O | cytosol | 2.5.1.18 | gei:GEI7407_0628 | -

Genes: ele:Elen_2478, gei:GEI7407_0628